Glyoxylate and dicarboxylate metabolism - Leptolyngbya sp. 7M
KEGG pathway lept00630
Organism: Leptolyngbya sp. 7M (Prokaryotes > Bacteria > Cyanobacteriota > Leptolyngbya)
Projected from a reference pathway through KEGG orthologs, so not all of it need apply to this organism.
Only part of this genome's gene assignments is listed here.
Class: Metabolism > Carbohydrate metabolism

## Reactions
* (2S)-Ethylmalonyl-CoA <=> (2R)-Ethylmalonyl-CoA (R09979, EC 5.1.99.1). Catalysed by methylmalonyl-CoA/ethylmalonyl-CoA epimerase: mce (JVX88_01190).
* (S)-Methylmalonyl-CoA => (R)-Methylmalonyl-CoA. (R)-Methylmalonyl-CoA <=> (S)-Methylmalonyl-CoA (R02765, EC 5.1.99.1). Catalysed by methylmalonyl-CoA/ethylmalonyl-CoA epimerase: mce.
* Glycolate + Oxygen <=> Glyoxylate + Hydrogen peroxide (R00475, EC 1.1.3.15). Catalysed by glycolate dehydrogenase FAD-linked subunit: JVX88_06805.
* Glycine => L-Serine. 5,10-Methylenetetrahydrofolate + Glycine + H2O <=> Tetrahydrofolate + L-Serine (R00945, EC 2.1.2.1). Catalysed by glycine hydroxymethyltransferase: JVX88_17245.
* Glycine => Ammonia. Glycine + Tetrahydrofolate + NAD+ <=> 5,10-Methylenetetrahydrofolate + Ammonia + CO2 + NADH + H+ (R01221, EC 1.4.1.27). Catalysed by glycine cleavage system P protein (glycine dehydrogenase) subunit 1: gcvPA (JVX88_35550); glycine cleavage system H protein: gcvH (JVX88_03255), gcvH (JVX88_23490).
* Acetyl-CoA + Oxaloacetate <=> Citrate. Citrate + CoA <=> Acetyl-CoA + H2O + Oxaloacetate (R00351, EC 2.3.3.5). Catalysed by 2-methylcitrate synthase: JVX88_00055.
* (S)-Malate <=> Oxaloacetate. (S)-Malate + NAD+ <=> Oxaloacetate + NADH + H+ (R00342, EC 1.1.1.37). Catalysed by malate dehydrogenase: mdh (JVX88_21105), mdh (JVX88_37550).
* Glycolate => Glyoxylate. Glycolate + Acceptor <=> Glyoxylate + Reduced acceptor (R00476, EC 1.1.99.14). Catalysed by glycolate dehydrogenase FAD-linked subunit: JVX88_06805.
* L-Glutamate => L-Glutamine. ATP + L-Glutamate + Ammonia <=> ADP + Orthophosphate + L-Glutamine (R00253, EC 6.3.1.2). Catalysed by glutamine synthetase: glnA (JVX88_10680).
* Acetate => Acetyl-CoA. ATP + Acetate + CoA <=> AMP + Diphosphate + Acetyl-CoA (R00235, EC 6.2.1.1). Catalysed by acetyl-CoA synthetase: acs (JVX88_10810).
* N-Formylderivatives => Formate. Formamide + H2O <=> Formate + Ammonia (R00524, EC 3.5.1.49). Catalysed by formamidase: JVX88_21120.
